Aromatic Compound degradation in Thiobacimonas profunda JLT2016
Subsystem of EMBL GEMs Thiobacimonas profunda JLT2016, a genome-scale metabolic model of Thiobacimonas profunda JLT2016. It holds 4 reactions and 4 genes.
The model file names no subsystems; reactions are grouped by the subsystem or pathway that their identifiers have in BiGG, VMH, KEGG or MetaCyc, so a group may be only a fragment of its pathway.

- CoA + 4 H+ + O-Succinylbenzoyl-CoA <=> Succinyl-CoA + Benzoyl-CoA in the cytosol. Benzoylsuccinyl-CoA thiolase, no gene assigned.
- 4 H+ + Succinyl-CoA + Benzoate <=> Succinate + Benzoyl-CoA in the cytosol. Succinyl:benzoate CoA transferase, encoded by WP_076624652.1.
- 4-Hydroxybenzoate + Succinyl-CoA <=> Succinate + 4 hydroxybenoyl CoA in the cytosol. Succinyl:4-hydroxybenzoate CoA transferase, encoded by WP_076624652.1.
- 6 H+ + 4 hydroxybenoyl CoA + Ferredoxin (reduced form 4:2) => H2O + Benzoyl-CoA + Ferredoxin (oxidized form 4:2) in the cytosol. 4-hydroxybenzoylCoA reducatse, encoded by WP_076624111.1 and WP_076624626.1 and WP_076624664.1.